De Novo Triacylglycerol Biosynthesis TG(16:0/24:0/20:4(5Z,8Z,11Z,14Z)) (SMP0017754, PW018629)

Organism: Homo sapiens
Category: Metabolic

Reactions
1. NADH + Dihydroxyacetone phosphate + Hydrogen Ion => NAD + Glycerol 3-phosphate; enzyme: Glycerol-3-phosphate dehydrogenase [NAD(+)], cytoplasmic (GPD1)
2. Palmityl-CoA + Glycerol 3-phosphate => Coenzyme A + LPA(16:0/0:0); enzyme: Glycerol-3-phosphate acyltransferase 1, mitochondrial (GPAM)
3. Tetracosanoyl-CoA + LPA(16:0/0:0) => Coenzyme A + PA(16:0/24:0); enzyme: 1-acyl-sn-glycerol-3-phosphate acyltransferase alpha (AGPAT1)
4. Water + PA(16:0/24:0) => DG(16:0/24:0/0:0) + Phosphate; enzyme: Phosphatidate phosphatase LPIN1 (LPIN1)
5. Arachidonyl-CoA + DG(16:0/24:0/0:0) => Coenzyme A + TG(16:0/24:0/20:4(5Z,8Z,11Z,14Z)); enzyme: Diacylglycerol O-acyltransferase 1 (DGAT1)

Linked pathways
Glycolysis via Dihydroxyacetone phosphate

Proteins
Glycerol-3-phosphate acyltransferase 1, mitochondrial (GPAM, Q9HCL2); Glycerol-3-phosphate dehydrogenase [NAD(+)], cytoplasmic (GPD1, P21695); 1-acyl-sn-glycerol-3-phosphate acyltransferase alpha (AGPAT1, Q99943); Diacylglycerol O-acyltransferase 1 (DGAT1, O75907); Phosphatidate phosphatase LPIN1 (LPIN1, Q14693)

Metabolites
Arachidonyl-CoA; Coenzyme A; DG(16:0/24:0/0:0); Dihydroxyacetone phosphate; Glycerol 3-phosphate; Hydrogen Ion; LPA(16:0/0:0); NAD; NADH; PA(16:0/24:0); Palmityl-CoA; Phosphate; TG(16:0/24:0/20:4(5Z,8Z,11Z,14Z)); Tetracosanoyl-CoA; Water

Description
A triglyceride (TG, triacylglycerol, TAG, or triacylglyceride) is an ester derived from glycerol and three fatty acids. Triglycerides are the main constituents of body fat in humans and other animals, as well as vegetable fat. They are also present in the blood to enable the bidirectional transference of adipose fat and blood glucose from the liver, and are a major component of human skin oils. (Wikipedia) De novo biosynthesis of triglycerides is also known as the phosphatidic acid pathway, and it is mainly associated with the liver and adipose tissue. All membrane-localized enzymes are coloured dark green in the image. First, dihydroxyacetone phosphate (or glycerone phosphate) from glycolysis is used by the cytosolic enzyme glycerol-3-phosphate dehydrogenase [NAD(+)] to synthesize sn-glycerol 3-phosphate. Second, the mitochondrial outer membrane enzyme glycerol-3-phosphate acyltransferase esterifies an acyl-group to the sn-1 position of sn-glycerol 3-phosphate to form 1-acyl-sn-glycerol 3-phosphate (lysophosphatidic acid or LPA). The next three steps are localized to the endoplasmic reticulum membrane. The enzyme 1-acyl-sn-glycerol-3-phosphate acyltransferase converts LPA into phosphatidic acid (1,2-diacyl-sn-glycerol 3-phosphate) by esterifying an acyl-group to the sn-2 position of the glycerol backbone. Next, magnesium-dependent phosphatidate phosphatase catalyzes the conversion of phosphatidic acid into diacylglycerol. Last, the enzyme diacylglycerol O-acyltransferase synthesizes triacylglycerol from diacylglycerol and a fatty acyl-CoA.

References
PMID 18238778, PMID 21873652, PMID 16214399, PMID 8944226, PMID 24549054, PMID 7772607, PMID 14702039, PMID 17974005